A KEGG organism pathway
Organism: Sphingobium indicum B90A (Prokaryotes > Bacteria > Alphaproteobacteria > Sphingobium)
The steps and any description are KEGG's general ones. This genome's genes are matched to them by orthology.

Reaction sequence 1 (genes listed for only part of it):
(1) Pyruvate => (R)-2-Methylmalate. Reaction R07399. No gene is listed for this step.
(2) (R)-2-Methylmalate <=> 2-Methylmaleate. (R)-2-Methylmalate <=> 2-Methylmaleate + H2O (R03896, EC 4.2.1.35). Catalysed by 3-isopropylmalate/(R)-2-methylmalate dehydratase large subunit: SIDU_00710; 3-isopropylmalate/(R)-2-methylmalate dehydratase small subunit: SIDU_00715.
(3) 2-Methylmaleate <=> D-erythro-3-Methylmalate. 2-Methylmaleate + H2O <=> D-erythro-3-Methylmalate (R03898, EC 4.2.1.35). Catalysed by 3-isopropylmalate/(R)-2-methylmalate dehydratase large subunit: SIDU_00710; 3-isopropylmalate/(R)-2-methylmalate dehydratase small subunit: SIDU_00715.
(4) D-erythro-3-Methylmalate <=> 2-Oxobutanoate. 2-Oxobutanoate + CO2 + NADH + H+ <=> D-erythro-3-Methylmalate + NAD+ (R00994, EC 1.1.1.85). Catalysed by 3-isopropylmalate dehydrogenase: SIDU_04190.

Further reactions:
  Pyruvate => Parapyruvate. Parapyruvate <=> 2 Pyruvate (R00008, EC 4.1.3.17). Catalysed by 4-hydroxy-4-methyl-2-oxoglutarate aldolase: SIDU_17270.
  Pyruvate => (S)-2-Acetolactate. (S)-2-Acetolactate + CO2 <=> 2 Pyruvate (R00226, EC 2.2.1.6). Catalysed by acetolactate synthase I/II/III large subunit: SIDU_07270; acetolactate synthase I/III small subunit: SIDU_07280.
  Itaconate <=> Itaconyl-CoA. ATP + Itaconate + CoA <=> ADP + Orthophosphate + Itaconyl-CoA (R02404, EC 6.2.1.5). Catalysed by succinyl-CoA synthetase alpha subunit: SIDU_02845; succinyl-CoA synthetase beta subunit: sucC (SIDU_08450).

The pathway described above: C5-Branched dibasic acid metabolism - Sphingobium indicum B90A
KEGG pathway sinb00660
Class: Metabolism > Carbohydrate metabolism
